A KEGG organism pathway
Organism: Rickettsia amblyommatis GAT-30V (Prokaryotes > Bacteria > Alphaproteobacteria > Rickettsia)
Genes are placed on KEGG's reference pathway by orthology. The organism may not use every step.

## Genes
  MCE_r08127: 16S ribosomal RNA [K01977]
  rplA (MCE_01530): large subunit ribosomal protein L1 [K02863]
  rplJ (MCE_01535): large subunit ribosomal protein L10 [K02864]
  rplK (MCE_01525): large subunit ribosomal protein L11 [K02867]
  rplM (MCE_02240): large subunit ribosomal protein L13 [K02871]
  rplN (MCE_06535): large subunit ribosomal protein L14 [K02874]
  rplO (MCE_06490): large subunit ribosomal protein L15 [K02876]
  rplP (MCE_06550): large subunit ribosomal protein L16 [K02878]
  rplQ (MCE_06460): large subunit ribosomal protein L17 [K02879]
  rplR (MCE_06505): large subunit ribosomal protein L18 [K02881]
  rplS (MCE_01390): large subunit ribosomal protein L19 [K02884]
  rplB (MCE_06570): large subunit ribosomal protein L2 [K02886]
  rplT (MCE_06190): large subunit ribosomal protein L20 [K02887]
  rplU (MCE_07390): large subunit ribosomal protein L21 [K02888]
  rplV (MCE_06560): large subunit ribosomal protein L22 [K02890]
  rplW (MCE_06575): large subunit ribosomal protein L23 [K02892]
  rplX (MCE_06530): large subunit ribosomal protein L24 [K02895]
  MCE_06170: large subunit ribosomal protein L25 [K02897]
  rpmA (MCE_07395): large subunit ribosomal protein L27 [K02899]
  rpmB (MCE_01200): large subunit ribosomal protein L28 [K02902]
  MCE_06545: large subunit ribosomal protein L29 [K02904]
  rplC (MCE_06585): large subunit ribosomal protein L3 [K02906]
  rpmD (MCE_06495): large subunit ribosomal protein L30 [K02907]
  MCE_01195: large subunit ribosomal protein L31 [K02909]
  rpmF (MCE_07570): large subunit ribosomal protein L32 [K02911]
  rpmG (MCE_00415): large subunit ribosomal protein L33 [K02913]
  rpmH (MCE_06195): large subunit ribosomal protein L34 [K02914]
  rpmI (MCE_06185): large subunit ribosomal protein L35 [K02916]
  rpmJ (MCE_05540): large subunit ribosomal protein L36 [K02919]
  rplD (MCE_06580): large subunit ribosomal protein L4 [K02926]
  rplE (MCE_06525): large subunit ribosomal protein L5 [K02931]
  rplF (MCE_06510): large subunit ribosomal protein L6 [K02933]
  rplL (MCE_01540): large subunit ribosomal protein L7/L12 [K02935]
  rplI (MCE_00975): large subunit ribosomal protein L9 [K02939]
  rpsA (MCE_05795): small subunit ribosomal protein S1 [K02945]
  rpsJ (MCE_06590): small subunit ribosomal protein S10 [K02946]
  MCE_06470: small subunit ribosomal protein S11 [K02948]
  rpsL (MCE_01500): small subunit ribosomal protein S12 [K02950]
  rpsM (MCE_06475): small subunit ribosomal protein S13 [K02952]
  rpsN (MCE_06520): small subunit ribosomal protein S14 [K02954]
  rpsO (MCE_04235): small subunit ribosomal protein S15 [K02956]
  rpsP (MCE_00410): small subunit ribosomal protein S16 [K02959]
  rpsQ (MCE_06540): small subunit ribosomal protein S17 [K02961]
  rpsR (MCE_00970): small subunit ribosomal protein S18 [K02963]
  rpsS (MCE_06565): small subunit ribosomal protein S19 [K02965]
  rpsB (MCE_01300): small subunit ribosomal protein S2 [K02967]
  rpsT (MCE_06455): small subunit ribosomal protein S20 [K02968]
  rpsU (MCE_06255): small subunit ribosomal protein S21 [K02970]
  rpsC (MCE_06555): small subunit ribosomal protein S3 [K02982]
  rpsD (MCE_03185): small subunit ribosomal protein S4 [K02986]
  rpsE (MCE_06500): small subunit ribosomal protein S5 [K02988]
  rpsF (MCE_00965): small subunit ribosomal protein S6 [K02990]
  MCE_01505: small subunit ribosomal protein S7 [K02992]
  rpsH (MCE_06515): small subunit ribosomal protein S8 [K02994]
  rpsI (MCE_02245): small subunit ribosomal protein S9 [K02996]

The pathway described above: Ribosome - Rickettsia amblyommatis GAT-30V
KEGG pathway ram03010
Class: Genetic Information Processing > Translation
